Pyrimidine metabolism in Ehrlichia chaffeensis str. Heartland
Subsystem of 1249651.3 (emmamglass/Bacterial_Pathogens_GENRE_Database), a genome-scale metabolic model of Ehrlichia chaffeensis str. Heartland. It holds 37 reactions and 38 genes.
The model file names no subsystems; reactions are grouped by the subsystem or pathway that their identifiers have in BiGG, VMH, KEGG or MetaCyc, so a group may be only a fragment of its pathway.
Identifiers like ech:ECH_0014 are KEGG genes, often of other species, which seem to stand in for this genome's matching genes.

- PPi → dCTP in the cytosol. Deoxycytidine Triphosphate:Dna Deoxynucleotidyltransferase (Dna-Directed) (EC 2.7.7.7), encoded by ech:ECH_0014 or gen:GM3709_3699 or echa:ECHHL_0461 or ech:ECH_0080 or chon:NIES4102_40080 or ech:ECH_1010 or echa:ECHHL_0949 or ech:ECH_0922 or echa:ECHHL_0152 or ech:ECH_0803.
- H2O + H+ + dCTP ⇌ dUTP + NH3 in the cytosol. Dctp Deaminase (EC 3.5.4.13), encoded by ech:ECH_0296.
- H2O + dUTP → PPi + 2 H+ + dUMP in the cytosol. Dutp Pyrophosphatase (EC 3.6.1.19, 3.6.1.23), encoded by ech:ECH_0501.
- 5-10-Methylenetetrahydrofolate + dUMP + FADH2 ⇌ FAD + dTMP + Tetrahydrofolate in the cytosol. 5,10-Methylenetetrahydrofolate,Nadph:Dump C-Methyltransferase (EC 2.1.1.148), encoded by echa:ECHHL_0266.
- H2O + dTMP → Thymidine + Phosphate in the cytosol. 5'-nucleotidase (dTMP) (EC 3.1.3.35, 3.1.3.5), encoded by ech:ECH_0791.
- ATP + H+ + dTMP ⇌ ADP + dTDP in the cytosol. Thymidylate Kinase (EC 2.7.4.12, 2.7.4.13, 2.7.4.9), encoded by ech:ECH_0229.
- dTDP + ATP ⇌ ADP + TTP in the cytosol. Dtdp Phosphotransferase (EC 2.7.4.6), encoded by ech:ECH_1117.
- H2O + dUMP → Deoxyuridine + Phosphate in the cytosol. 5'-Nucleotidase (Dump) (EC 3.1.3.5), encoded by ech:ECH_0791.
- ATP + H+ + dUMP ⇌ ADP + dUDP in the cytosol. ATP:dUMP phosphotransferase (EC 2.7.4.4, 2.7.4.9), encoded by ech:ECH_0229.
- UDP + trdrd ⇌ dUDP + H2O + trdox in the cytosol. 2'-Deoxyuridine 5'-diphosphate:oxidized-thioredoxin (EC 1.17.4.1), encoded by ech:ECH_0766 or ech:ECH_0459.
- ATP + dUDP ⇌ ADP + dUTP in the cytosol. Dudp Phosphotransferase (EC 2.7.4.6), encoded by ech:ECH_1117.
- trdox + NADPH + H+ ⇌ trdrd + NADP in the cytosol. Thioredoxin Reductase (Nadph) (EC 1.6.4.5, 1.8.1.9), encoded by ech:ECH_0649 or sali:L593_11230 or ech:ECH_0735 or mkn:MKAN_27165.
- CDP + trdrd ⇌ dCDP + H2O + trdox in the cytosol. 2'-Deoxycytidine diphosphate:oxidized-thioredoxin 2'-oxidoreductase (EC 1.17.4.1), encoded by ech:ECH_0766 or ech:ECH_0459.
- ATP + dCDP ⇌ ADP + dCTP in the cytosol. Dcdp Phosphotransferase (EC 2.7.4.6), encoded by ech:ECH_1117.
- ATP + H+ + dCMP ⇌ ADP + dCDP in the cytosol. Cytidylate Kinase (EC 2.7.4.14, 2.7.4.25), encoded by ech:ECH_0403.
- PPi → TTP in the cytosol. Deoxythymidine Triphosphate:Dna Deoxynucleotidyltransferase (Dna-Directed) (EC 2.7.7.7), encoded by ech:ECH_0014 or gen:GM3709_3699 or echa:ECHHL_0461 or ech:ECH_0080 or chon:NIES4102_40080 or ech:ECH_1010 or echa:ECHHL_0949 or ech:ECH_0922 or echa:ECHHL_0152 or ech:ECH_0803.
- H2CO3 + H2O + 2 ATP + L-Glutamine → Carbamoylphosphate + 2 ADP + Phosphate + L-Glutamate + 2 H+ in the cytosol. CARBPSYN-RXN (EC 6.3.5.5), encoded by haxi:HAALTHF_04080n or echa:ECHHL_0438 or ech:ECH_0378.
- L-Aspartate + Carbamoylphosphate → N-Carbamoyl-L-aspartate + Phosphate + H+ in the cytosol. ASPCARBTRANS-RXN (EC 2.1.3.2), encoded by ech:ECH_0621.
- H+ + N-Carbamoyl-L-aspartate ⇌ H2O + S-Dihydroorotate in the cytosol. Dihydroorotase (EC 3.5.2.3), encoded by ech:ECH_0373.
- S-Dihydroorotate + Chinone ⇌ Orotate + Quinol in the cytosol. (S)-dihydroorotate:quinone oxidoreductase (EC 1.3.5.2), encoded by ech:ECH_0940.
- PPi + H+ + Orotidylic acid ⇌ PRPP + Orotate in the cytosol. OPRT (EC 2.4.2.10), encoded by ech:ECH_1108.
- Orotidylic acid + H+ → UMP + CO2 in the cytosol. ODCase (EC 4.1.1.23), encoded by ech:ECH_0792.
- H2O + UMP → Uridine + Phosphate in the cytosol. Rxnqt-4150 (EC 3.1.3.5), encoded by ech:ECH_0791.
- ATP + H+ + UMP ⇌ ADP + UDP in the cytosol. Ump Kinase (EC 2.7.4.14, 2.7.4.22, 2.7.4.4), encoded by ech:ECH_0266 or ech:ECH_0403.
- dCMP + H2O → Deoxycytidine + Phosphate in the cytosol. 5'-Nucleotidase (Dcmp) (EC 3.1.3.-, 3.1.3.5), encoded by ech:ECH_0791.
- H2O + CMP → Cytidine + Phosphate in the cytosol. Cytidine-5'-Monophosphate Phosphohydrolase (EC 3.1.3.5, 3.1.3.91), encoded by ech:ECH_0791.
- ATP + UDP ⇌ ADP + UTP in the cytosol. ATP:UDP phosphotransferase (EC 2.7.4.6), encoded by ech:ECH_1117.
- UTP + H2O + ATP + L-Glutamine → ADP + Phosphate + L-Glutamate + CTP + 2 H+ in the cytosol. CTP synthase (EC 6.3.4.2), encoded by ech:ECH_0171.
- H2O + CTP + H+ ⇌ NH3 + UTP in the cytosol. CTP aminohydrolase (EC 3.5.4.13), encoded by ech:ECH_0296.
- ATP + NH3 + UTP → ADP + Phosphate + CTP + 2 H+ in the cytosol. Utp:Ammonia Ligase (Adp-Forming) (EC 6.3.4.2), encoded by ech:ECH_0171.
- ATP + CDP ⇌ ADP + CTP in the cytosol. ATP:CDP phosphotransferase (EC 2.7.4.6), encoded by ech:ECH_1117.
- 2'-Deoxy-5-hydroxymethylcytidine-5'-diphosphate + ATP ⇌ 2'-Deoxy-5-hydroxymethylcytidine-5'-triphosphate + ADP in the cytosol. Atp:2'-Deoxy-5-Hydroxymethylcytidine-5'-Diphosphate Phosphotransferase (EC 2.7.4.6), encoded by ech:ECH_1117.
- PPi → UTP in the cytosol. UTP:RNA uridylyltransferase (EC 2.7.7.48, 2.7.7.52, 2.7.7.6), encoded by ech:ECH_0796 or echa:ECHHL_0371 or ech:ECH_0951 or ech:ECH_0952.
- PPi → CTP in the cytosol. Ctp:Rna Cytidylyltransferase (Dna-Directed) (EC 2.7.7.48, 2.7.7.6), encoded by ech:ECH_0796 or echa:ECHHL_0371 or ech:ECH_0951 or ech:ECH_0952.
- Phosphate → UDP in the cytosol. Polyribonucleotide:Phosphate Uridylyltransferase (EC 2.7.7.8), encoded by ech:ECH_0726.
- Phosphate → CDP in the cytosol. Polyribonucleotide:Phosphate Cytidylyltransferase (EC 2.7.7.8), encoded by ech:ECH_0726.
- ATP + CMP + H+ ⇌ ADP + CDP in the cytosol. Cytidylate Kinase (EC 2.7.4.14, 2.7.4.25), encoded by ech:ECH_0403.